One subsystem of AGORA2 Escherichia coli KTE220, a genome-scale metabolic model of Escherichia coli KTE220, version 2.01: 5 reactions and 3 genes.

1. GD1b synthase
   CMP-N-acetyl-beta-neuraminate(2-) + ganglioside GM1 <=> CMP + GD1b + proton  (cytosol)
   Genes: WP_000347211.1 or A17E_RS22500

2. GD2 synthase
   N-Acetyl-D-galactosaminyl-1,4-beta-N-acetylneuraminyl-2,3-alpha-D- galactosyl-1,4-beta-D-glucosylceramide + CMP-N-acetyl-beta-neuraminate(2-) <=> CMP + GD2 + proton  (cytosol)
   Genes: A17E_RS22500 or WP_000347211.1

3. GQ1 synthase
   CMP-N-acetyl-beta-neuraminate(2-) + GT1a <=> CMP + GQ1 + proton  (cytosol)
   Genes: WP_000347211.1 or A17E_RS22500

4. GT1b synthase
   CMP-N-acetyl-beta-neuraminate(2-) + N-acetylneuraminosyl-D-galactosyl-N-acetyl-D-galactosaminyl-(N-acetylneuraminosyl)-D-galactosyl-D-glucosylceramide dianion <=> CMP + GT1b + proton  (cytosol)
   Genes: A17E_RS22500 or WP_000347211.1

5. Sialidase, Cytosol (Neu2)
   GT1b + Water => N-acetylneuraminate + GD1b  (cytosol)
   Genes: WP_000871498.1

Subsystem: O-glycan degradation